Tryptophan metabolism in Homo sapiens
Subsystem of blankName (saracardoso/Metabolic_Models), a genome-scale metabolic model of Homo sapiens. It holds 14 reactions and 19 genes.

1. MAR03164, EC 4.2.1.17
   crotonyl-CoA + H2O -> (S)-3-hydroxybutyryl-CoA  (mitochondria)
   Genes: HADHA and EHHADH and ECHS1
   Evidence: PMID 1735445, 8012501, 8188243, 13295248

2. MAR03166, EC 1.1.1.35, 1.1.1.211
   (S)-3-hydroxybutyryl-CoA + NAD+ -> acetoacetyl-CoA + H+ + NADH  (mitochondria)
   Genes: HSD17B10 and HADHA and HADH
   Evidence: PMID 10231530, 10329704, 1651711, 1735445, 6773478, 7150615, 8188243, 8687463, 9553139, 8687463, 10231530

3. MAR03885, EC 2.3.1.9
   acetoacetyl-CoA + CoA <-> 2 acetyl-CoA  (mitochondria)
   Genes: ACAT1
   Evidence: PMID 10064897, 10806397, 1121274, 11330060, 15733928, 1679347, 16927236, 17236799, 1735445, 1979337, 3194209, 6131897, 6378901, 7911016, 8241273, 3709573

4. MAR04250
   2-amino-3-carboxymuconate semialdehyde -> H+ + H2O + quinolinate  (cytosol) Closed in the default model.

5. MAR08091, EC 4.1.1.28
   3-hydroxy-L-kynurenine + H+ -> 3-hydroxykynurenamine + CO2  (cytosol)
   Genes: DDC

6. MAR08092, EC 1.4.3.4
   3-hydroxykynurenamine + O2 -> 4,8-dihydroxyquinoline + H+ + H2O2 + NH3  (cytosol)
   Genes: MAOB or MAOA

7. MAR08563, EC 1.2.1.4, 1.2.1.5
   H2O + indole-3-acetaldehyde + NAD+ -> 2 H+ + indoleacetate + NADH  (mitochondria)
   Genes: ALDH2 or ALDH1B1 or ALDH7A1 Closed in the default model.

8. MAR08564, EC 2.6.1.7
   AKG + kynurenine -> 4-(2-aminophenyl)-2,4-dioxobutanoate + glutamate  (cytosol)
   Genes: AADAT or KYAT3 or KYAT1 Closed in the default model.

9. MAR08565
   4-(2-aminophenyl)-2,4-dioxobutanoate -> 4-hydroxy-2-quinolinecarboxylic acid + H2O  (cytosol) Closed in the default model.

10. MAR08566, EC 1.14.14.1
   H+ + melatonin + NADPH + O2 -> 6-hydroxymelatonin + H2O + NADP+  (cytosol)
   Genes: CYP1B1 or CYP1A1 or CYP1A2 or CYP2C19 Closed in the default model.

11. RE2426C (MAR03119), EC 3.4.21.59
   H2O + melatonin -> 6-hydroxymelatonin + 2 H+  (cytosol)
   Evidence: PMID 12044950 Closed in the default model.

12. RE2439C (MAR03120), EC 2.5.1.18
   4 H+ + 3 melatonin + 4 O2- -> 3 formyl-N-acetyl-5-methoxykynurenamine + 2 H2O  (cytosol)
   Evidence: PMID 12044950

13. RE2601C (MAR03168), EC 3.4.15.1
   H2O + melatonin -> H+ + melatonin radical  (cytosol)
   Evidence: PMID 12044950 Closed in the default model.

14. RE2746C (MAR03255)
   melatonin radical -> cyclic-3-hydroxymelatonin + H+  (cytosol)
   Evidence: PMID 12044950 Closed in the default model.

Genes: HADHA, EHHADH, ECHS1, HSD17B10, HADH, ACAT1, DDC, MAOB, MAOA, ALDH2, ALDH1B1, ALDH7A1, AADAT, KYAT3, KYAT1, CYP1B1, CYP1A1, CYP1A2, CYP2C19